AGORA2 Enterococcus faecium UAA1019: Pyrimidine synthesis
Organism: Enterococcus faecium UAA1019
22 reactions and 16 genes.

reaction | equation | compartment | EC | gene rule | PMID
Carbamoyl-Phosphate Synthase (Glutamine-Hydrolysing) | 2 ATP + L-glutamine + Water + Bicarbonate -> 2 ADP + Carbamoyl phosphate + L-glutamate + 2 proton + hydrogenphosphate | cytosol | 6.3.5.5 | 1158547.3.1936_4.peg or 1158547.3.1937_1.peg | -
aspartate carbamoyltransferase | L-aspartate + Carbamoyl phosphate -> N-Carbamoyl-L-aspartate + proton + hydrogenphosphate | cytosol | 2.1.3.2 | 1158547.3.1934_5.peg | -
Dihydroorotase | (S)-dihydroorotate + Water <-> N-Carbamoyl-L-aspartate + proton | cytosol | 3.5.2.3 | 1158547.3.1935_6.peg | -
CTP Synthase (Glutamine) | ATP + L-glutamine + Water + UTP -> ADP + CTP + L-glutamate + 2 proton + hydrogenphosphate | cytosol | 6.3.4.2 | 1158547.3.708_19.peg | -
Fumarate dependent DHORD | (S)-dihydroorotate + Fumarate -> Orotate + Succinate | cytosol | 1.3.98.1 | 1158547.3.2011_9.peg | -
Orotidine-5-phosphate pyrophosphate phosphoribosyltransferase | Orotate + 5-Phospho-alpha-D-ribose 1-diphosphate -> Orotidine 5-phosphate + Diphosphate | cytosol | 2.4.2.10 | 1158547.3.1941_13.peg | -
Orotidine-5-Phosphate Decarboxylase | proton + Orotidine 5-phosphate -> Carbon dioxide + UMP | cytosol | 4.1.1.23 | 1158547.3.1940_14.peg | -
Uridine Kinase (ATP:Uridine) | ATP + Uridine -> ADP + proton + UMP | cytosol | 2.7.1.213, 2.7.1.48 | U9Q_RS04680 | -
cytidine kinase (dCTP:Cytidine) | Cytidine + dCTP -> CMP + dCDP + proton | cytosol | 2.7.1.48 | U9Q_RS04680 | -
cytidine kinase (dUTP:Cytidine) | Cytidine + dUTP -> CMP + dUDP + proton | cytosol | 2.7.1.48 | U9Q_RS04680 | -
cytidine kinase (dATP:Cytidine) | Cytidine + dATP -> CMP + dADP + proton | cytosol | 2.7.1.48 | U9Q_RS04680 | -
cytidine kinase (dGTP:Cytidine) | Cytidine + dGTP -> CMP + dGDP + proton | cytosol | 2.7.1.48 | U9Q_RS04680 | -
cytidine kinase (dTTP:Cytidine) | Cytidine + dTTP -> CMP + dTDP + proton | cytosol | 2.7.1.48 | U9Q_RS04680 | -
uridine kinase (GTP:Uridine) | GTP + Uridine -> GDP + proton + UMP | cytosol | 2.7.1.48 | U9Q_RS04680 | -
uridine kinase (ITP:Uridine) | ITP(3-) + Uridine -> proton + IDP(3-) + UMP | cytosol | 2.7.1.48 | U9Q_RS04680 | -
uridine kinase (UTP:Uridine) | Uridine + UTP -> proton + UDP + UMP | cytosol | 2.7.1.48 | U9Q_RS04680 | -
uridine kinase (dCTP:Uridine) | dCTP + Uridine -> dCDP + proton + UMP | cytosol | 2.7.1.48 | U9Q_RS04680 | -
uridine kinase (dUTP:Uridine) | dUTP + Uridine -> dUDP + proton + UMP | cytosol | 2.7.1.48 | U9Q_RS04680 | -
uridine kinase (dATP:Uridine) | dATP + Uridine -> dADP + proton + UMP | cytosol | 2.7.1.48 | U9Q_RS04680 | -
uridine kinase (dGTP:Uridine) | dGTP + Uridine -> dGDP + proton + UMP | cytosol | 2.7.1.48 | U9Q_RS04680 | -
uridine kinase (dTTP:Uridine) | dTTP + Uridine -> dTDP + proton + UMP | cytosol | 2.7.1.48 | U9Q_RS04680 | -
yUMP synthetase | alpha-D-Ribose 5-phosphate + uracil <-> Water + Pseudouridine 5-phosphate | cytosol | 4.2.1.70 | (U9Q_RS09465 and (U9Q_RS04280 or U9Q_RS05155)) or (U9Q_RS08005 and U9Q_RS06785 and (U9Q_RS04670 or U9Q_RS15515) and unknown genes | -

Genes: 1158547.3.1934_5.peg, 1158547.3.1936_4.peg, 1158547.3.1937_1.peg, 1158547.3.708_19.peg, 1158547.3.2011_9.peg, 1158547.3.1935_6.peg, 1158547.3.1940_14.peg, 1158547.3.1941_13.peg, U9Q_RS04680, U9Q_RS09465, U9Q_RS04280, U9Q_RS05155, U9Q_RS08005, U9Q_RS06785, U9Q_RS04670, U9Q_RS15515